Alanine, aspartate and glutamate metabolism in Clostridia bacterium UC5.1-1D10
Subsystem of 1697787.0 (lanl/friendlyNets), a genome-scale metabolic model of Clostridia bacterium UC5.1-1D10. It holds 14 reactions and 30 genes.
The model file names no subsystems; reactions are grouped by the subsystem or pathway that their identifiers have in BiGG, VMH, KEGG or MetaCyc, so a group may be only a fragment of its pathway.

reaction | equation | compartment | EC | gene rule | PMID
rxn00262_c0: L-Aspartic acid:oxygen oxidoreductase (deaminating) | O2 + H2O + L-Aspartate -> NH3 + H2O2 + Oxaloacetate | cytosol | 1.4.3.16, 1.4.3.2 | MCX7921372.1 or MCX7922447.1 | -
rxn00260_c0: L-Aspartate:2-oxoglutarate aminotransferase | 2-Oxoglutarate + L-Aspartate <-> L-Glutamate + Oxaloacetate | cytosol | 2.6.1.1 | MCX7921466.1 or MCX7924028.1 or MCX7924054.1 or MCX7921985.1 or MCX7922180.1 or MCX7922324.1 or MCX7921878.1 or MCX7921878.1 | -
rxn00555_c0: L-glutamine:D-fructose-6-phosphate isomerase (deaminating) | L-Glutamine + D-fructose-6-phosphate <-> D-Glucosamine phosphate + L-Glutamate | cytosol | 2.6.1.16 | MCX7922473.1 | -
rxn00187_c0: L-Glutamate:ammonia ligase (ADP-forming) | ATP + NH3 + L-Glutamate -> ADP + Phosphate + L-Glutamine + H+ | cytosol | 6.3.1.2 | MCX7923353.1 or MCX7922862.1 | -
rxn00416_c0: L-aspartate:L-glutamine amido-ligase (AMP-forming) | L-Glutamine + H2O + ATP + L-Aspartate -> L-Asparagine + PPi + AMP + L-Glutamate + 2 H+ | cytosol | 6.3.5.4 | MCX7922464.1 or MCX7921534.1 | -
rxn00184_c0: L-Glutamate:NADP+ oxidoreductase (deaminating) | H2O + NADP + L-Glutamate <-> NADPH + NH3 + 2-Oxoglutarate + H+ | cytosol | 1.4.1.3, 1.4.1.4 | MCX7923617.1 or MCX7923616.1 or MCX7921327.1 | -
rxn00085_c0: L-Glutamate:NADP+ oxidoreductase (transaminating) | NADP + 2 L-Glutamate <-> NADPH + 2-Oxoglutarate + L-Glutamine + H+ | cytosol | 1.4.1.13 | MCX7923617.1 and (MCX7923616.1 or MCX7921327.1) | -
rxn00189_c0: L-Glutamine amidohydrolase | H2O + L-Glutamine -> NH3 + L-Glutamate | cytosol | 3.5.1.2, 3.5.1.38, 6.3.5.4 | MCX7922945.1 or MCX7923121.1 or MCX7921012.1 or MCX7923122.1 or MCX7922946.1 or MCX7921436.1 | -
rxn00113_c0: Carbon-dioxide:ammonia ligase (ADP-forming,carbamate-phosphorylating) | H2O + 2 ATP + CO2 + NH3 -> Carbamoylphosphate + 2 ADP + Phosphate + 3 H+ | cytosol | 6.3.4.16, 6.3.4.16- | MCX7921159.1 | -
rxn00278_c0: L-Alanine:NAD+ oxidoreductase (deaminating) | H2O + NAD + L-Alanine <-> NADH + NH3 + Pyruvate + H+ | cytosol | 1.4.1.1 | MCX7922659.1 | -
rxn01434_c0: L-Citrulline:L-aspartate ligase (AMP-forming) | Citrulline + ATP + L-Aspartate -> PPi + AMP + 2 H+ + L-Argininosuccinate | cytosol | 6.3.4.5 | MCX7921678.1 | -
rxn00802_c0: 2-(Nomega-L-arginino)succinate arginine-lyase (fumarate-forming) | L-Argininosuccinate <-> L-Arginine + Fumarate | cytosol | 4.3.2.1 | MCX7920871.1 or MCX7921767.1 or MCX7921679.1 | -
rxn00347_c0: L-Aspartate ammonia-lyase | L-Aspartate <-> NH3 + Fumarate | cytosol | 3.5.1.38, 4.3.1.1 | MCX7923447.1 | -
rxn00272_c0: L-Alanine:glyoxylate aminotransferase | L-Alanine + Glyoxalate -> Pyruvate + Glycine | cytosol | 2.6.1.44 | - | -